gondoate biosynthesis (anaerobic) in an organism or community that the file does not name
Subsystem of GCA_029023785.1 (dienerlab/2026_strain_course), a genome-scale metabolic model of an organism or community that the file does not name. It holds 75 reactions and 8 genes.

1. Dodecanoyl-[acyl-carrier protein]:malonyl-CoA C-acyltransferase(decarboxylating, oxoacyl- and enoyl-reducing), EC 1.3.1.9
   H+ + NADH + (2E)-Dodecenoyl-[acp] => NAD + Dodecanoyl-ACP  (cytosol)
   Genes: CP118955_1_1357 or CP118955_1_1675 or CP118955_1_1813

2. dodecanoyl-[acyl-carrier-protein]:malonyl-[acyl-carrier-protein] C-acyltransferase (decarboxylating), EC 2.3.1.179, 2.3.1.41
   H+ + Dodecanoyl-ACP + Malonyl-acyl-carrierprotein- => CO2 + 3-oxotetradecanoyl-acp + ACP  (cytosol)
   Genes: CP118955_1_131 or CP118955_1_1674 or CP118955_1_1675 or CP118955_1_1678 or CP118955_1_1813

3. (3R)-3-Hydroxytetradecanoyl-[acyl-carrier-protein]:NADP+ oxidoreductase, EC 2.3.1.85, 2.3.1.86
   NADP + HMA <=> H+ + NADPH + 3-oxotetradecanoyl-acp  (cytosol)
   Genes: CP118955_1_1675 or CP118955_1_1813

4. (3R)-3-Hydroxybutanoyl-[acyl-carrier-protein] hydro-lyase, EC 4.2.1.59
   (R)-3-Hydroxybutanoyl-[acyl-carrier protein] => H2O + But-2-enoyl-[acyl-carrier protein]  (cytosol)
   Genes: CP118955_1_1356 or CP118955_1_1672

5. Butyryl-[acyl-carrier protein]:malonyl-CoA C-acyltransferase(decarboxylating, oxoacyl- and enoyl-reducing), EC 1.3.1.9
   H+ + NADH + But-2-enoyl-[acyl-carrier protein] => NAD + Butyryl-ACP  (cytosol)
   Genes: CP118955_1_1357 or CP118955_1_1675 or CP118955_1_1813

6. butyryl-[acyl-carrier protein]:malonyl-[acyl-carrier-protein] C-acyltransferase (decarboxylating), EC 2.3.1.179, 2.3.1.41
   H+ + Butyryl-ACP + Malonyl-acyl-carrierprotein- => CO2 + 3-Oxohexanoyl-[acp] + ACP  (cytosol)
   Genes: CP118955_1_131 or CP118955_1_1674 or CP118955_1_1675 or CP118955_1_1678 or CP118955_1_1813

7. (3R)-3-Hydroxyhexanoyl-[acyl-carrier-protein]:NADP+ oxidoreductase, EC 2.3.1.85, 2.3.1.86
   NADP + D-3-Hydroxyhexanoyl-[acp] <=> H+ + NADPH + 3-Oxohexanoyl-[acp]  (cytosol)
   Genes: CP118955_1_1675 or CP118955_1_1813

8. 3-hydroxyacyl-[acyl-carrier-protein] dehydratase (n-C4:0), EC 4.2.1.59
   (R)-3-Hydroxyacyl-[acyl-carrier protein] <=> H2O + But-2-enoyl-[acyl-carrier protein]  (cytosol)
   Genes: CP118955_1_1356 or CP118955_1_1672

9. (3R)-3-Hydroxybutanoyl-[acyl-carrier-protein] hydro-lyase, EC 2.3.1.85, 2.3.1.86
   D-3-Hydroxyhexanoyl-[acp] <=> H2O + (2E)-Hexenoyl-[acp]  (cytosol)
   Genes: CP118955_1_131 or CP118955_1_1356 or CP118955_1_1672 or CP118955_1_1675 or CP118955_1_1813

10. Hexanoyl-[acyl-carrier protein]:malonyl-CoA C-acyltransferase(decarboxylating, oxoacyl- and enoyl-reducing), EC 1.3.1.9
   H+ + NADH + (2E)-Hexenoyl-[acp] => NAD + Hexanoyl-ACP  (cytosol)
   Genes: CP118955_1_1357 or CP118955_1_1675 or CP118955_1_1813

11. hexanoyl-[acyl-carrier protein]:malonyl-[acyl-carrier-protein] C-acyltransferase (decarboxylating), EC 2.3.1.179, 2.3.1.41
   H+ + Hexanoyl-ACP + Malonyl-acyl-carrierprotein- => CO2 + 3-oxooctanoyl-acp + ACP  (cytosol)
   Genes: CP118955_1_131 or CP118955_1_1674 or CP118955_1_1675 or CP118955_1_1678 or CP118955_1_1813

12. (3R)-3-Hydroxyoctanoyl-[acyl-carrier-protein]:NADP+ oxidoreductase, EC 2.3.1.85, 2.3.1.86
   NADP + (R)-3-Hydroxyoctanoyl-[acyl-carrier protein] <=> H+ + NADPH + 3-oxooctanoyl-acp  (cytosol)
   Genes: CP118955_1_1675 or CP118955_1_1813

13. (3R)-3-Hydroxypalmitoyl-[acyl-carrier-protein] hydro-lyase, EC 2.3.1.85, 2.3.1.86
   R-3-hydroxypalmitoyl-acyl-carrierprotein- <=> H2O + (2E)-Hexadecenoyl-[acp]  (cytosol)
   Genes: CP118955_1_131 or CP118955_1_1356 or CP118955_1_1672 or CP118955_1_1675 or CP118955_1_1813

14. Hexadecanoyl-[acyl-carrier protein]:malonyl-CoA C-acyltransferase(decarboxylating, oxoacyl- and enoyl-reducing), EC 1.3.1.9
   H+ + NADH + (2E)-Hexadecenoyl-[acp] => NAD + hexadecanoyl-acp  (cytosol)
   Genes: CP118955_1_1357 or CP118955_1_1675 or CP118955_1_1813

15. trans hexadecenoyl-[acp] reductase, EC 1.3.1.9
   H+ + NADH + (2E)-Hexadecenoyl-[acp] => NAD + Palmitoyl-ACP  (cytosol)
   Genes: CP118955_1_1357

16. 3-oxoacyl-[acyl-carrier-protein] synthase (n-C18:0), EC 2.3.1.179, 2.3.1.41
   H+ + Malonyl-acyl-carrierprotein- + Palmitoyl-ACP => CO2 + ACP + 3-Oxooctadecanoyl-[acyl-carrier protein]  (cytosol)
   Genes: CP118955_1_1674

17. 3-oxoacyl-[acyl-carrier-protein] reductase (n-C18:0), EC 1.1.1.100
   H+ + NADPH + 3-Oxooctadecanoyl-[acyl-carrier protein] <=> NADP + R-3-Hydroxyoctadecanoyl-acyl-carrierprotein-  (cytosol)

18. 3-hydroxyacyl-[acyl-carrier-protein] dehydratase (n-C18:0), EC 4.2.1.59
   R-3-Hydroxyoctadecanoyl-acyl-carrierprotein- => H2O + trans-octadec-2-enoyl-[acyl-carrier protein]  (cytosol)
   Genes: CP118955_1_1356 or CP118955_1_1672

19. (3R)-3-Hydroxybutanoyl-[acyl-carrier-protein] hydro-lyase, EC 2.3.1.85, 2.3.1.86
   (R)-3-Hydroxyoctanoyl-[acyl-carrier protein] => H2O + (2E)-Octenoyl-[acp]  (cytosol)
   Genes: CP118955_1_131 or CP118955_1_1356 or CP118955_1_1672 or CP118955_1_1675 or CP118955_1_1813

20. Octanoyl-[acyl-carrier protein]:malonyl-CoA C-acyltransferase(decarboxylating, oxoacyl- and enoyl-reducing), EC 1.3.1.9
   H+ + NADH + (2E)-Octenoyl-[acp] => NAD + Octanoyl-ACP  (cytosol)
   Genes: CP118955_1_1357 or CP118955_1_1675 or CP118955_1_1813

21. Octanoyl-[acyl-carrier protein]:malonyl-[acyl-carrier-protein] C-acyltransferase (decarboxylating), EC 2.3.1.179, 2.3.1.41
   H+ + Octanoyl-ACP + Malonyl-acyl-carrierprotein- => CO2 + 3-oxodecanoyl-acp + ACP  (cytosol)
   Genes: CP118955_1_131 or CP118955_1_1674 or CP118955_1_1675 or CP118955_1_1678 or CP118955_1_1813

22. (3R)-3-Hydroxydecanoyl-[acyl-carrier-protein]:NADP+ oxidoreductase, EC 2.3.1.85, 2.3.1.86
   H+ + NADPH + 3-oxodecanoyl-acp => NADP + (R)-3-Hydroxydecanoyl-[acyl-carrier protein]  (cytosol)
   Genes: CP118955_1_1675 or CP118955_1_1813

23. (3R)-3-Hydroxybutanoyl-[acyl-carrier-protein] hydro-lyase, EC 2.3.1.85, 2.3.1.86
   (R)-3-Hydroxydecanoyl-[acyl-carrier protein] <=> H2O + (2E)-Decenoyl-[acp]  (cytosol)
   Genes: CP118955_1_131 or CP118955_1_1356 or CP118955_1_1672 or CP118955_1_1675 or CP118955_1_1813

24. Decanoyl-[acyl-carrier protein]:malonyl-CoA C-acyltransferase(decarboxylating, oxoacyl- and enoyl-reducing), EC 1.3.1.9
   H+ + NADH + (2E)-Decenoyl-[acp] => NAD + Decanoyl-ACP  (cytosol)
   Genes: CP118955_1_1357 or CP118955_1_1675 or CP118955_1_1813

25. Decanoyl-[acyl-carrier protein]:malonyl-[acyl-carrier-protein] C-acyltransferase (decarboxylating), EC 2.3.1.179, 2.3.1.41
   H+ + Decanoyl-ACP + Malonyl-acyl-carrierprotein- => CO2 + 3-oxododecanoyl-acp + ACP  (cytosol)
   Genes: CP118955_1_131 or CP118955_1_1674 or CP118955_1_1675 or CP118955_1_1678 or CP118955_1_1813

26. (3R)-3-Hydroxydodecanoyl-[acyl-carrier-protein]:NADP+ oxidoreductase, EC 2.3.1.85, 2.3.1.86
   NADP + D-3-Hydroxydodecanoyl-[acp] <=> H+ + NADPH + 3-oxododecanoyl-acp  (cytosol)
   Genes: CP118955_1_1675 or CP118955_1_1813

27. (3R)-3-Hydroxypalmitoyl-[acyl-carrier-protein] hydro-lyase, EC 2.3.1.85, 2.3.1.86
   HMA <=> H2O + (2E)-Tetradecenoyl-[acp]  (cytosol)
   Genes: CP118955_1_131 or CP118955_1_1356 or CP118955_1_1672 or CP118955_1_1675 or CP118955_1_1813

28. Tetradecanoyl-[acyl-carrier protein]:malonyl-CoA C-acyltransferase(decarboxylating, oxoacyl- and enoyl-reducing), EC 1.3.1.9
   H+ + NADH + (2E)-Tetradecenoyl-[acp] => NAD + Myristoyl-ACP  (cytosol)
   Genes: CP118955_1_1357 or CP118955_1_1675 or CP118955_1_1813

29. Tetradecanoyl-[acyl-carrier protein]:malonyl-[acyl-carrier-protein] C-acyltransferase (decarboxylating), EC 2.3.1.179, 2.3.1.41
   H+ + Myristoyl-ACP + Malonyl-acyl-carrierprotein- => CO2 + 3-oxohexadecanoyl-acp + ACP  (cytosol)
   Genes: CP118955_1_131 or CP118955_1_1674 or CP118955_1_1675 or CP118955_1_1678 or CP118955_1_1813

30. (3R)-3-Hydroxypalmitoyl-[acyl-carrier-protein]:NADP+ oxidoreductase, EC 2.3.1.85, 2.3.1.86
   NADP + R-3-hydroxypalmitoyl-acyl-carrierprotein- <=> H+ + NADPH + 3-oxohexadecanoyl-acp  (cytosol)
   Genes: CP118955_1_1675 or CP118955_1_1813

31. (3R)-3-Hydroxybutanoyl-[acyl-carrier protein]:NADP+ oxidoreductase, EC 2.3.1.85, 2.3.1.86
   NADP + (R)-3-Hydroxybutanoyl-[acyl-carrier protein] <=> H+ + NADPH + Acetoacetyl-ACP  (cytosol)
   Genes: CP118955_1_1675 or CP118955_1_1813

32. Acyl-[acyl-carrier-protein]:malonyl-[acyl-carrier-protein] C-acyltransferase (decarboxylating), EC 2.3.1.179, 2.3.1.41
   H+ + Malonyl-acyl-carrierprotein- + Acetyl-ACP => CO2 + Acetoacetyl-ACP + ACP  (cytosol)
   Genes: CP118955_1_131 or CP118955_1_1674 or CP118955_1_1675 or CP118955_1_1678 or CP118955_1_1813

33. 4-methyl-3-oxo-hexanoyl-ACP:NADP+ oxidoreductase, EC 1.1.1.100
   H+ + NADPH + 4-methyl-3-oxo-hexanoyl-ACP <=> NADP + 4-methyl-3-hydroxy-hexanoyl-ACP  (cytosol)

34. 6-methyl-3-oxo-octanoyl-ACP:NADP+ oxidoreductase, EC 1.1.1.100
   H+ + NADPH + 6-methyl-3-oxo-octanoyl-ACP <=> NADP + 6-methyl-3-hydroxy-octanoyl-ACP  (cytosol)

35. 8-methyl-3-oxo-decanoyl-ACP:NADP+ oxidoreductase, EC 1.1.1.100
   H+ + NADPH + 8-methyl-3-oxo-decanoyl-ACP <=> NADP + 8-methyl-3-hydroxy-decanoyl-ACP  (cytosol)

36. 10-methyl-3-oxo-dodecanoyl-ACP:NADP+ oxidoreductase, EC 1.1.1.100
   H+ + NADPH + 10-methyl-3-oxo-dodecanoyl-ACP <=> NADP + 10-methyl-3-hydroxy-dodecanoyl-ACP  (cytosol)

37. 12-methyl-3-oxo-tetra-decanoyl-ACP:NADP+ oxidoreductase, EC 1.1.1.100
   H+ + NADPH + 12-methyl-3-oxo-tetra-decanoyl-ACP <=> NADP + 12-methyl-3-hydroxy-tetra-decanoyl-ACP  (cytosol)

38. 14-methyl-3-oxo-hexa-decanoyl-ACP:NADP+ oxidoreductase, EC 1.1.1.100
   H+ + NADPH + 14-methyl-3-oxo-hexa-decanoyl-ACP <=> NADP + 14-methyl-3-hydroxy-hexa-decanoyl-ACP  (cytosol)

39. 5-methyl-3-oxo-hexanoyl-ACP:NADP+ oxidoreductase, EC 1.1.1.100
   H+ + NADPH + 5-methyl-3-oxo-hexanoyl-ACP <=> NADP + 5-methyl-3-hydroxy-hexanoyl-ACP  (cytosol)

40. 7-methyl-3-oxo-octanoyl-ACP:NADP+ oxidoreductase, EC 1.1.1.100
   H+ + NADPH + 7-methyl-3-oxo-octanoyl-ACP <=> NADP + 7-methyl-3-hydroxy-octanoyl-ACP  (cytosol)

41. 9-methyl-3-oxo-decanoyl-ACP:NADP+ oxidoreductase, EC 1.1.1.100
   H+ + NADPH + 9-methyl-3-oxo-decanoyl-ACP <=> NADP + 9-methyl-3-hydroxy-decanoyl-ACP  (cytosol)

42. 11-methyl-3-oxo-dodecanoyl-ACP:NADP+ oxidoreductase, EC 1.1.1.100
   H+ + NADPH + 11-methyl-3-oxo-dodecanoyl-ACP <=> NADP + 11-methyl-3-hydroxy-dodecanoyl-ACP  (cytosol)

43. 13-methyl-3-oxo-tetra-decanoyl-ACP:NADP+ oxidoreductase, EC 1.1.1.100
   H+ + NADPH + 13-methyl-3-oxo-tetra-decanoyl-ACP <=> NADP + 13-methyl-3-hydroxy-tetra-decanoyl-ACP  (cytosol)

44. 15-methyl-3-oxo-hexa-decanoyl-ACP:NADP+ oxidoreductase, EC 1.1.1.100
   H+ + NADPH + 15-methyl-3-oxo-hexa-decanoyl-ACP <=> NADP + 15-methyl-3-hydroxy-hexa-decanoyl-ACP  (cytosol)

45. 4-methyl-3-oxo-pentanoyl-ACP:NADP+ oxidoreductase, EC 1.1.1.100
   H+ + NADPH + 4-methyl-3-oxo-pentanoyl-ACP <=> NADP + 4-methyl-3-hydroxy-pentanoyl-ACP  (cytosol)

46. 6-methyl-3-oxo-heptanoyl-ACP:NADP+ oxidoreductase, EC 1.1.1.100
   H+ + NADPH + 6-methyl-3-oxo-heptanoyl-ACP <=> NADP + 6-methyl-3-hydroxy-heptanoyl-ACP  (cytosol)

47. 8-methyl-3-oxo-nonanoyl-ACP:NADP+ oxidoreductase, EC 1.1.1.100
   H+ + NADPH + 8-methyl-3-oxo-nonanoyl-ACP <=> NADP + 8-methyl-3-hydroxy-nonanoyl-ACP  (cytosol)

48. 10-methyl-3-oxo-undecanoyl-ACP:NADP+ oxidoreductase, EC 1.1.1.100
   H+ + NADPH + 10-methyl-3-oxo-undecanoyl-ACP <=> NADP + 10-methyl-3-hydroxy-undecanoyl-ACP  (cytosol)

49. 12-methyl-3-oxo-tridecanoyl-ACP:NADP+ oxidoreductase, EC 1.1.1.100
   H+ + NADPH + 12-methyl-3-oxo-tridecanoyl-ACP <=> NADP + 12-methyl-3-hydroxy-tridecanoyl-ACP  (cytosol)

50. 14-methyl-3-oxo-pentadecanoyl-ACP:NADP+ oxidoreductase, EC 1.1.1.100
   H+ + NADPH + 14-methyl-3-oxo-pentadecanoyl-ACP <=> NADP + 14-methyl-3-hydroxy-pentadecanoyl-ACP  (cytosol)

51. 3-Hydroxyoctodecanoyl-ACP:NADP+ oxidoreductase, EC 1.1.1.100
   H+ + NADPH + 3-Oxooctodecanoyl-ACP <=> NADP + 3-Hydroxyoctodecanoyl-ACP  (cytosol)

52. acyl-[acyl-carrier-protein]:NAD+ oxidoreductase, EC 1.3.1.9
   H+ + NADH + trans-2,3-Dehydroacyl-[acyl-carrier protein] => NAD + Acyl-[acyl-carrier protein]  (cytosol)
   Genes: CP118955_1_1357

53. (3R)-3-Hydroxypalmitoyl-[acyl-carrier protein] hydro-lyase, EC 4.2.1.59
   R-3-hydroxypalmitoyl-acyl-carrierprotein- <=> H2O + 2-Hexadecenoyl-[acyl-carrier protein]  (cytosol)
   Genes: CP118955_1_1356 or CP118955_1_1672

54. rxn07579, EC 1.3.1.9
   H+ + NADH + (2E)-Octadecenoyl-[acp] => NAD + Stearoyl-[acyl-carrier protein]  (cytosol)
   Genes: CP118955_1_1357

55. 3-oxoacyl-[acyl-carrier-protein] synthase (n-C12:1), EC 2.3.1.179, 2.3.1.41
   H+ + Malonyl-acyl-carrierprotein- + cis-dec-3-enoyl-[acyl-carrier protein] => CO2 + ACP + 3-oxo-cis-dodec-5-enoyl-[acyl-carrier protein]  (cytosol)
   Genes: CP118955_1_1674

56. 3-oxoacyl-[acyl-carrier-protein] reductase (n-C12:1), EC 1.1.1.100
   H+ + NADPH + 3-oxo-cis-dodec-5-enoyl-[acyl-carrier protein] <=> NADP + (R)-3-hydroxy-cis-dodec-5-enoyl-[acyl-carrier protein]  (cytosol)

57. 3-hydroxyacyl-[acyl-carrier-protein] dehydratase (n-C12:1), EC 4.2.1.59
   (R)-3-hydroxy-cis-dodec-5-enoyl-[acyl-carrier protein] => H2O + trans-3-cis-5-dodecenoyl-[acyl-carrier protein]  (cytosol)
   Genes: CP118955_1_1356 or CP118955_1_1672

58. enoyl-[acyl-carrier-protein] reductase (NADH) (n-C12:1), EC 1.3.1.9
   H+ + NADH + trans-3-cis-5-dodecenoyl-[acyl-carrier protein] <=> NAD + cis-dodec-5-enoyl-[acyl-carrier protein]  (cytosol)
   Genes: CP118955_1_1357

59. 3-oxoacyl-[acyl-carrier-protein] synthase (n-C14:1), EC 2.3.1.179, 2.3.1.41
   H+ + Malonyl-acyl-carrierprotein- + cis-dodec-5-enoyl-[acyl-carrier protein] => CO2 + ACP + 3-oxo-cis-myristol-7-eoyl-[acyl-carrier protein]  (cytosol)
   Genes: CP118955_1_1674

60. 3-oxoacyl-[acyl-carrier-protein] reductase (n-C14:1), EC 1.1.1.100
   H+ + NADPH + 3-oxo-cis-myristol-7-eoyl-[acyl-carrier protein] <=> NADP + (R)-3-hydroxy-cis-myristol-7-eoyl-[acyl-carrier protein]  (cytosol)

61. 3-hydroxyacyl-[acyl-carrier-protein] dehydratase (n-C14:1), EC 4.2.1.59
   (R)-3-hydroxy-cis-myristol-7-eoyl-[acyl-carrier protein] => H2O + trans-3-cis-7-myristoleoyl-[acyl-carrier protein]  (cytosol)
   Genes: CP118955_1_1356 or CP118955_1_1672

62. enoyl-[acyl-carrier-protein] reductase (NADH) (n-C14:1), EC 1.3.1.9
   H+ + NADH + trans-3-cis-7-myristoleoyl-[acyl-carrier protein] <=> NAD + Tetradecenoyl-ACP  (cytosol)
   Genes: CP118955_1_1357

63. 3-oxoacyl-[acyl-carrier-protein] synthase (n-C16:1), EC 2.3.1.179, 2.3.1.41
   H+ + Malonyl-acyl-carrierprotein- + Tetradecenoyl-ACP => CO2 + ACP + 3-oxo-cis-palm-9-eoyl-[acyl-carrier protein]  (cytosol)
   Genes: CP118955_1_1674

64. 3-oxoacyl-[acyl-carrier-protein] reductase (n-C16:1), EC 1.1.1.100
   H+ + NADPH + 3-oxo-cis-palm-9-eoyl-[acyl-carrier protein] <=> NADP + (R)-3-hydroxy-cis-palm-9-eoyl-[acyl-carrier protein]  (cytosol)

65. 3-hydroxyacyl-[acyl-carrier-protein] dehydratase (n-C16:1), EC 4.2.1.59
   (R)-3-hydroxy-cis-palm-9-eoyl-[acyl-carrier protein] => H2O + trans-3-cis-9-palmitoleoyl-[acyl-carrier protein]  (cytosol)
   Genes: CP118955_1_1356 or CP118955_1_1672

66. enoyl-[acyl-carrier-protein] reductase (NADH) (n-C16:1), EC 1.3.1.9
   H+ + NADH + trans-3-cis-9-palmitoleoyl-[acyl-carrier protein] <=> NAD + Hexadecenoyl-ACP  (cytosol)
   Genes: CP118955_1_1357

67. 3-oxoacyl-[acyl-carrier-protein] synthase (n-C18:1), EC 2.3.1.179, 2.3.1.41
   H+ + Malonyl-acyl-carrierprotein- + Hexadecenoyl-ACP => CO2 + ACP + 3-oxo-cis-vacc-11-enoyl-[acyl-carrier protein]  (cytosol)
   Genes: CP118955_1_1674

68. 3-oxoacyl-[acyl-carrier-protein] reductase (n-C18:1), EC 1.1.1.100
   H+ + NADPH + 3-oxo-cis-vacc-11-enoyl-[acyl-carrier protein] <=> NADP + (R)-3-hydroxy-cis-vacc-11-enoyl-[acyl-carrier protein]  (cytosol)

69. 3-hydroxyacyl-[acyl-carrier-protein] dehydratase (n-C18:1), EC 4.2.1.59
   (R)-3-hydroxy-cis-vacc-11-enoyl-[acyl-carrier protein] => H2O + trans-3-cis-11-vacceoyl-[acyl-carrier protein]  (cytosol)
   Genes: CP118955_1_1356 or CP118955_1_1672

70. enoyl-[acyl-carrier-protein] reductase (NADH) (n-C18:1), EC 1.3.1.9
   H+ + NADH + trans-3-cis-11-vacceoyl-[acyl-carrier protein] <=> NAD + Octadecenoyl-ACP  (cytosol)
   Genes: CP118955_1_1357

71. b-ketoacyl synthetase (Iso-C14:0), EC 2.3.1.179, 2.3.1.41
   12 H+ + 8 NADPH + 4 Malonyl-acyl-carrierprotein- + Iso-C6:0 ACP => 4 H2O + 4 CO2 + 8 NADP + 4 ACP + Iso-C14:0 ACP  (cytosol)
   Genes: CP118955_1_1674

72. b-ketoacyl synthetase (Iso-C15:0), EC 2.3.1.179, 2.3.1.41
   12 H+ + 8 NADPH + 4 Malonyl-acyl-carrierprotein- + Iso-C7:0 ACP => 4 H2O + 4 CO2 + 8 NADP + 4 ACP + iso-C15:0 ACP  (cytosol)
   Genes: CP118955_1_1674

73. b-ketoacyl synthetase (C15:0), EC 2.3.1.179, 2.3.1.41
   15 H+ + 10 NADPH + 5 Malonyl-acyl-carrierprotein- + Fatty Acid (n-C5:0 ACP) => 5 H2O + 5 CO2 + 10 NADP + 5 ACP + pentadecanoyl-ACP (n-C15:0ACP)  (cytosol)
   Genes: CP118955_1_1674

74. b-ketoacyl synthetase (Iso-C16:0), EC 2.3.1.179, 2.3.1.41
   15 H+ + 10 NADPH + 5 Malonyl-acyl-carrierprotein- + Iso-C6:0 ACP => 5 H2O + 5 CO2 + 10 NADP + 5 ACP + Iso-C16:0 ACP  (cytosol)
   Genes: CP118955_1_1674

75. b-ketoacyl synthetase (C17:0), EC 2.3.1.179, 2.3.1.41
   18 H+ + 12 NADPH + 6 Malonyl-acyl-carrierprotein- + Fatty Acid (n-C5:0 ACP) => 6 H2O + 6 CO2 + 12 NADP + 6 ACP + heptadecanoyl-ACP (n-C17:0ACP)  (cytosol)
   Genes: CP118955_1_1674

Genes: CP118955_1_1357, CP118955_1_1675, CP118955_1_1813, CP118955_1_1356, CP118955_1_1672, CP118955_1_131, CP118955_1_1674, CP118955_1_1678